Escherichia coli serotype O:1B/Salmonella enterica serotype O:42 O antigen biosynthesis in an organism or community that the file does not name
Subsystem of filtered-Reactions.tbl (DriesClose/Validation-PaRMMoSaHN), a genome-scale metabolic model of an organism or community that the file does not name. It holds 4 reactions and 3 genes.

reaction | equation | compartment | EC | gene rule | PMID
rxn00292_c0: UDP-N-acetyl-D-glucosamine 2-epimerase | H2O + UDP-N-acetylglucosamine => UDP + N-Acetyl-D-mannosamine | cytosol | 5.1.3.14 | BCPNCO_14710 or BCPNCO_15645 | -
rxn00297_c0: UDP-N-acetyl-D-glucosamine 2-epimerase | UDP-N-acetylglucosamine <=> UDP-N-acetyl-D-mannosamine | cytosol | 5.1.3.14 | BCPNCO_14710 or BCPNCO_15645 | -
rxn01953_c0: N-acetyl-D-mannosamine N-acetylmannosaminohydrolase | H2O + UDP-N-acetyl-D-mannosamine => UDP + N-Acetyl-D-mannosamine | cytosol | 5.1.3.14 | BCPNCO_14710 or BCPNCO_15645 | -
rxn08040_c0: UDP-N-acetyl-D-glucosamine:undecaprenyl-phosphate N-acetyl-D-glucosamine phosphotransferase | UDP-N-acetylglucosamine + Undecaprenylphosphate <=> UMP + Undecaprenyl diphospho N-acetyl-glucosamine | cytosol | 2.7.8.33 | BCPNCO_14715 | -

Genes: BCPNCO_14710, BCPNCO_15645, BCPNCO_14715